One subsystem of Rubrobacter xylanophilus DSM 9941 (ModelSEED/ProjectNotebooks), a genome-scale metabolic model of Rubrobacter xylanophilus DSM 9941: 9 reactions and 8 genes.
The model file names no subsystems; reactions are grouped by the subsystem or pathway that their identifiers have in BiGG, VMH, KEGG or MetaCyc, so a group may be only a fragment of its pathway.

- L-Glutamine + Chorismate ⇌ ADC + L-Glutamate in the cytosol. chorismate:L-glutamine aminotransferase (EC 2.6.1.85), encoded by peg_1849 or peg_689.
- ATP + Dihydropteroate + L-Glutamate → H+ + ADP + Phosphate + Dihydrofolate in the cytosol. 7,8-dihydropteroate:L-glutamate ligase (ADP-forming) (EC 6.3.2.12, 6.3.2.17), encoded by peg_1410.
- ATP + Tetrahydrofolate + L-Glutamate → H+ + THF-L-glutamate + ADP + Phosphate in the cytosol. Tetrahydrofolate:L-glutamate gamma-ligase (ADP-forming) (EC 6.3.2.17), encoded by peg_1410.
- ADC → H+ + Pyruvate + ABEE in the cytosol. 4-amino-4-deoxychorismate pyruvate-lyase (EC 4.1.3.38), encoded by peg_688.
- 6-hydroxymethyl dihydropterin + ABEE ⇌ Dihydropteroate + H2O in the cytosol. 2-Amino-4-hydroxy-6-hydroxymethyl-7,8-dihydropteridine:4- (EC 2.5.1.15), encoded by peg_1933.
- ABEE + 2-Amino-4-hydroxy-6-hydroxymethyl-7-8-dihydropteridinediphosphate → PPi + Dihydropteroate in the cytosol. 2-Amino-4-hydroxy-6-hydroxymethyl-7,8-dihydropteridine- (EC 2.5.1.15), encoded by peg_1933.
- 7,8-Dihydroneopterin 3'-triphosphate + 3 H2O → 3 H+ + Dihydroneopterin + 3 Phosphate in the cytosol. 2-Amino-4-hydroxy-6-(erythro-1,2,3-trihydroxypropyl) (EC 3.1.3.1), encoded by peg_412.
- Dihydroneopterin ⇌ 6-hydroxymethyl dihydropterin + Glycolaldehyde in the cytosol. 2-Amino-4-hydroxy-6-(D-erythro-1,2,3-trihydroxypropyl)-7,8- (EC 4.1.2.25), encoded by GAP.
- ATP + 6-hydroxymethyl dihydropterin ⇌ AMP + 2-Amino-4-hydroxy-6-hydroxymethyl-7-8-dihydropteridinediphosphate in the cytosol. ATP:2-amino-4-hydroxy-6-hydroxymethyl-7,8-dihydropteridine (EC 2.7.6.3), encoded by peg_1932.

Genes: peg_688, peg_1932, GAP, peg_1410, peg_1849, peg_689, peg_1933, peg_412

Subsystem: Folate biosynthesis